NADH to fumarate electron transfer in an organism or community that the file does not name
Subsystem of akk_GCF_018847015.1 (Zhangjyfree/fast-mic-manuscript), a genome-scale metabolic model of an organism or community that the file does not name. It holds 7 reactions and 1 gene.

- Fumarate + Menaquinol 8 -> Succinate + Menaquinone 8 in the cytosol. fumarate reductase (EC 1.3.5.1), encoded by NZ_CP072018_1_1247.
- Succinate + Ubiquinone-8 -> Fumarate + Ubiquinol-8 in the cytosol. fumarate reductase complex (i.e. FRD, involved in anaerobic respiration, repressed in aerobic respiration) (EC 1.3.5.1), encoded by NZ_CP072018_1_1247.
- Fumarate + 2-Demethylmenaquinol 8 -> Succinate + 2-Demethylmenaquinone 8 in the cytosol. fumarate reductase (EC 1.3.5.1), encoded by NZ_CP072018_1_1247.
- Succinate + Ubiquinone-6 -> Fumarate + Ubiquinol-6 in the cytosol. Succinic dehydrogenase (EC 1.3.5.1), encoded by NZ_CP072018_1_1247.
- Fumarate + Menaquinol6 -> Succinate + Menaquinone6 in the cytosol. fumarate reductase (EC 1.3.5.1), encoded by NZ_CP072018_1_1247.
- Fumarate [cytosol] + mql7 [extracellular space] <-> Succinate [cytosol] + Menaquinone 7 [extracellular space]. succinate dehydrogenase (menaquinol 7:0 proton) (EC 1.3.5.1), encoded by NZ_CP072018_1_1247.
- Fumarate [cytosol] + methymenaquinol 7 [extracellular space] -> Succinate [cytosol] + methylmenaquinone 7 [extracellular space]. succinate dehydrogenase (methylmenaquinol 7: 0proton) (EC 1.3.5.1), encoded by NZ_CP072018_1_1247.